AGORA2 Bacillus cereus VD200: Caffeine metabolism
Organism: Bacillus cereus VD200
4 reactions and 1 gene.

1. 1,7-dimethylxanthine:oxygen oxidoreductase
   H2O + O2 + Paraxanthine → 1,7-Dimethyluric acid + Hydrogen peroxide  (cytosol)
   Genes: WP_000940070.1

2. 1-methylxanthine:oxygen oxidoreductase
   1-Methylxanthine + H2O + O2 → 1-Methyluric acid + Hydrogen peroxide  (cytosol)
   Genes: WP_000940070.1

3. 3,7-dimethylxanthine:oxygen oxidoreductase
   3,7-Dimethylxanthine + H2O + O2 → 3,7-Dimethyluric acid + Hydrogen peroxide  (cytosol)
   Genes: WP_000940070.1

4. 7-methylxanthine:oxygen oxidoreductase
   7-Methylxanthine + H2O + O2 → 7-Methyluric acid + Hydrogen peroxide  (cytosol)
   Genes: WP_000940070.1